Rhodobacter sphaeroides ATCC 17029 (jmcamza/biotech-strains-gems), a genome-scale metabolic model of Cereibacter sphaeroides ATCC 17029: subsystems with one or two reactions
The model file names no subsystems; reactions are grouped by the subsystem or pathway that their identifiers have in BiGG, VMH, KEGG or MetaCyc, so a group may be only a fragment of its pathway.

- Coenzyme A + 3-Oxoadipyl-CoA → Acetyl-CoA + Succinyl-CoA in the cytosol. 3-oxoadipyl-CoA thiolase (EC 2.3.1.174), encoded by WP_011841641.1 or WP_011842153.1.
Subsystem: Benzoate degradation

- ATP + Coenzyme A + Propionate (n-C3:0) → AMP + Propanoyl-CoA + Diphosphate in the cytosol. Acetyl-CoA synthase (propionate) (EC 6.2.1.17), encoded by WP_011840264.1.
- ATP + Bicarbonate + Propanoyl-CoA → ADP + H+ + (S)-Methylmalonyl-CoA + Phosphate in the cytosol. Propionyl-CoA carboxylase (EC 6.4.1.3), encoded by WP_002719342.1.
Subsystem: Propanoate metabolism

- DAMP + DATP ⇌ 2 DADP in the cytosol. Adenylate kinase (d form), encoded by WP_011336954.1.
- ATP + H+ + Sulfate → Adenosine 5'-phosphosulfate + Diphosphate in the cytosol. Sulfate adenylyltransferase (EC 2.7.7.4), encoded by WP_002722319.1.
Subsystem: Nucleotides

- 5-amino-1-(5-phospho-D-ribosyl)imidazole + ATP + CO2 + H2O → 5-amino-1-(5-phospho-D-ribosyl)imidazole-4-carboxylate + ADP + 2 H+ + Phosphate in the cytosol. Phosphoribosylaminoimidazole carboxylase  ATP dependent, encoded by WP_011840251.1 and WP_011840252.1.
Subsystem: Purine metabolism (De novo)

- 2-Oxoglutarate + D-Alanine ⇌ D-Glutamate + Pyruvate in the cytosol. D-alanine transaminase (EC 2.6.1.21), encoded by WP_011840341.1.
Subsystem: Stickland Reaction

- H+ + Nicotinamide adenine dinucleotide - reduced + Propanal ⇌ Nicotinamide adenine dinucleotide + 1-Propanol in the cytosol. Alcohol dehydrogenase Propanal (EC 1.1.1.202), encoded by WP_011840941.1.
- Coenzyme A + Nicotinamide adenine dinucleotide + Propanal ⇌ H+ + Nicotinamide adenine dinucleotide - reduced + Propanoyl-CoA in the cytosol. Methylmalonate-semialdehyde dehydrogenase (propanol) (EC 1.2.1.87), encoded by WP_011841128.1.
Subsystem: 1 2 Propanediol Catabolism

- Formaldehyde + H2O + Nicotinamide adenine dinucleotide → Formate + 2 H+ + Nicotinamide adenine dinucleotide - reduced in the cytosol. Aldehyde dehydrogenase  formaldehyde  NAD (EC 1.2.1.46), encoded by WP_011842384.1.
- Formyl-CoA + H2O → Coenzyme A + Formate + H+ in the cytosol. Formyl coa hydrolase (EC 3.1.2.10), no gene assigned.
Subsystem: Redox Metabolism

- H2O + Nicotinamide adenine dinucleotide + Indole 3 acetaldehyde → 2 H+ + Nicotinamide adenine dinucleotide - reduced + Indole 3 acetate in the cytosol. Aldehyde dehydrogenase (indole-3-acetaldehyde, NAD) (EC 1.2.1.3), no gene assigned.
- 2-Oxoglutarate + L-Tryptophan ⇌ L-Glutamate + Indolepyruvate in the cytosol. Tryptophan transaminase (EC 2.6.1.27), encoded by WP_011840747.1 or WP_011842623.1 or WP_011842794.1 or WP_043828171.1.
Subsystem: Tryptophan metabolism

- ATP [cytosol] + H2O [cytosol] + L-Arginine [extracellular space] → ADP [cytosol] + L-Arginine [cytosol] + H+ [cytosol] + Phosphate [cytosol]. L-arginine transport via ABC system (EC 3.6.3.21), encoded by WP_002720536.1 and WP_002720537.1 and WP_011338188.1 and WP_011841384.1.
- ATP [cytosol] + H2O [cytosol] + L-Lysine [extracellular space] → ADP [cytosol] + H+ [cytosol] + L-Lysine [cytosol] + Phosphate [cytosol]. L-lysine transport via ABC system (EC 3.6.3.21), encoded by WP_002720536.1 and WP_002720537.1 and WP_011338188.1 and WP_011841384.1.
Subsystem: ATP-driven transport

- Betaine aldehyde + H2O + Nicotinamide adenine dinucleotide → Glycine betaine + 2 H+ + Nicotinamide adenine dinucleotide - reduced in the cytosol. Betaine-aldehyde dehydrogenase (EC 1.2.1.8), encoded by WP_009562902.1 or WP_011840735.1.
- Glycine + H+ + Lipoylprotein → CO2 + S Aminomethyldihydrolipoylprotein in the cytosol. Glycine-cleavage complex (EC 1.4.4.2), encoded by WP_011840655.1.
Subsystem: Glycine, serine and threonine metabolism

- Betaine aldehyde + H2O + Nicotinamide adenine dinucleotide phosphate → Glycine betaine + 2 H+ + Nicotinamide adenine dinucleotide phosphate - reduced in the cytosol. Betaine-aldehyde dehydrogenase (EC 1.2.1.8), encoded by WP_009562902.1.
- H2O + Choline sulfate → Choline + H+ + Sulfate in the cytosol. CHOLINE-SULFATASE-RXN (EC 3.1.6.6), encoded by WP_011841537.1.
Subsystem: Alternate Carbon and Nitrogen source, Amines and Polyamines Metabolism

- O2 + Catechol → 2-Hydroxymuconate semialdehyde in the cytosol. Catechol 2 3 dioxygenase (EC 1.13.11.2), encoded by WP_011842618.1.
- H2O + 2-Hydroxymuconate semialdehyde → Formate + 2 H+ + 2-Oxopent-4-enoate in the cytosol. 2 hydroxymuconic semi aldehyde (EC 3.7.1.9), encoded by WP_011841969.1.
Subsystem: Aromatic Compounds Degradation, Toluene Pathway

- H2O + CDP-Diacylglycerol Hp specific → CMP + 2 H+ + Phosphatidic acid Hp specific in the cytosol. CDAPPA HP (EC 3.6.1.26), no gene assigned.
- CTP + H+ + Phosphatidic acid Hp specific ⇌ Diphosphate + CDP-Diacylglycerol Hp specific in the cytosol. DASYN HP (EC 2.7.7.41), encoded by WP_009562288.1.
Subsystem: Glycerolipid Synthesis

- GTP + 3 H2O → Formate + 2 H+ + Diphosphate + 2 5 Diamino 6 hydroxy 4 5 phosphoribosylamino pyrimidine in the cytosol. GTP cyclohydrolase II, encoded by WP_009561762.1 or WP_011841714.1.
- H+ + H2O + 2 5 Diamino 6 hydroxy 4 5 phosphoribosylamino pyrimidine → 5-Amino-6-(5'-phosphoribosylamino)uracil + Ammonium in the cytosol. Diaminohydroxyphosphoribosylaminopyrimidine deaminase, encoded by WP_011841402.1.
Subsystem: Riboflavin metabolism

- Formate + Nicotinamide adenine dinucleotide → CO2 + Nicotinamide adenine dinucleotide - reduced in the cytosol. Formate dehydrogenase (EC 1.2.1.2), encoded by (WP_011840378.1 and WP_011841858.1) or (WP_009563132.1 and WP_011841855.1 and WP_011841856.1 and WP_011841857.1).
Subsystem: Methane metabolism

- 5 H2O + Galactomannan(n=6 repeat units mannose, alpha-1,4 man) → 2 D-Galactose + 4 D-Mannose in the cytosol. Hydrolysis of galactomannan, no gene assigned.
Subsystem: Mannan Metabolism

- 5,6,7,8-Tetrahydrofolate + S Aminomethyldihydrolipoylprotein → 5,10-Methylenetetrahydrofolate + Ammonium + Dihydrolipolprotein in the cytosol. Glycine cleavage complex (EC 2.1.2.10), encoded by WP_011842211.1.
Subsystem: One carbon pool by folate

- 5 L Glutamyl L alanine → L-Alanine + 5-Oxoproline in the cytosol. GGLUCT2, no gene assigned.
Subsystem: Membrane Metabolism

- D-Glucarate [extracellular space] + H+ [extracellular space] ⇌ D-Glucarate [cytosol] + H+ [cytosol]. D-glucarate transport via proton symport, reversible, no gene assigned.
Subsystem: Putative Transporters

- (R)-S-Lactoylglutathione ⇌ Reduced glutathione + Methylglyoxal in the cytosol. Glyoxalase I; Ni-dependent (EC 4.4.1.5), encoded by WP_002723847.1.
- ATP + D-Ribulose 5-phosphate → ADP + H+ + D-Ribulose 1,5-bisphosphate in the cytosol. Phosphoribulokinase (EC 2.7.1.19), no gene assigned.
Subsystem: Calvin cycle/Pentose phosphate pathway

- 2 Reduced glutathione + Hydrogen peroxide → Oxidized glutathione + 2 H2O in the cytosol. Glutathione peridoxase (EC 1.11.1.9), encoded by WP_011840770.1.
- ATP + 2 H2O + 5-Oxoproline → ADP + L-Glutamate + H+ + Phosphate in the cytosol. 5-Oxoproline amidohydrolase (ATP-hydrolysing) (ir) (EC 3.5.2.9), encoded by WP_011841575.1 or WP_011841576.1.
Subsystem: Glutathione metabolism

- Hydroxymethylglutaryl CoA C27H39N7O20P3S → Acetoacetate + Acetyl-CoA in the cytosol. Hydroxymethylglutaryl-CoA lyase (EC 4.1.3.4), encoded by WP_011840851.1.
Subsystem: Terpenoid backbone biosynthesis

- Potassium [cytosol] + H+ [extracellular space] → H+ [cytosol] + Potassium [extracellular space]. Potassium transport out via proton antiport, encoded by WP_002721306.1 or WP_002721312.1 or WP_002721315.1 or WP_011841803.1 or WP_011841804.1.
Subsystem: Channel-type facilitator

- H2O + Maltose → 2 D-Glucose in the cytosol. Alpha glucosidase (EC 3.2.1.20), encoded by WP_011840128.1.
Subsystem: Starch and sucrose metabolism

- H+ + Nicotinamide adenine dinucleotide phosphate - reduced + 0.5 O2 → H2O + Nicotinamide adenine dinucleotide phosphate in the cytosol. Mehler reaction (EC 1.6.3.2), encoded by WP_002719756.1.
Subsystem: Photosynthesis

- D-Glucose 6-phosphate → 1D-myo-Inositol 1-phosphate in the cytosol. Myo Inositol 1 phosphate synthase (EC 5.5.1.4), no gene assigned.
Subsystem: Inositol phosphate metabolism

- Coenzyme A + Malonate semialdehyde + Nicotinamide adenine dinucleotide → Acetyl-CoA + CO2 + Nicotinamide adenine dinucleotide - reduced in the cytosol. Methylmalonate-semialdehyde dehydrogenase (malonic semialdehyde) (EC 1.2.1.27), encoded by WP_011841128.1.
Subsystem: Inositol Metabolism

- H+ + Nicotinamide adenine dinucleotide - reduced + Menaquinone 7 → Nicotinamide adenine dinucleotide + Menaquinol 7 in the cytosol. NADH dehydrogenase  Menaquinone 7  no proton, encoded by WP_011842207.1 or WP_011842366.1.
- 2 H+ [cytosol] + Nitrate [cytosol] + Menaquinol 7 [cytosol] → H2O [cytosol] + Nitrite [cytosol] + 2 H+ [extracellular space] + Menaquinone 7 [cytosol]. Nitrate reductase, no gene assigned.
Subsystem: Membrane bioenergetics

- H+ + Ammonia ⇌ Ammonium in the cytosol. Ammomnium proton dissociation, spontaneous (no gene).
Subsystem: Other

- ATP + H2O → ADP + H+ + Phosphate in the cytosol. Nucleoside-triphosphatase (ATP) (EC 3.6.4.9), encoded by WP_002720845.1 or WP_011841910.1.
- ATP + H2O → ADP + H+ + Phosphate in the cytosol. ATP maintenance requirement (EC 3.6.1.15, 3.6.1.3, 3.6.1.5), spontaneous (no gene).
Subsystem: Biomass and maintenance functions

- ATP [cytosol] + H2O [cytosol] + Ornithine [extracellular space] → ADP [cytosol] + H+ [cytosol] + Ornithine [cytosol] + Phosphate [cytosol]. Ornithine transport via ABC system (EC 3.6.3.21), encoded by WP_002720536.1 and WP_002720537.1 and WP_011338188.1 and WP_011841384.1.
Subsystem: ORN transport

- H+ + Pyruvate + Lipoamide → CO2 + S-Acetyldihydrolipoamide in the cytosol. Pyruvate dehydrogenase (lipoamide) (EC 1.2.4.1), encoded by WP_011841131.1.
- Coenzyme A + S-Acetyldihydrolipoamide ⇌ Acetyl-CoA + Dihydrolipoamide in the cytosol. Pyruvate dehydrogenase (dihydrolipoamide) reversible (EC 2.3.1.12), no gene assigned.
Subsystem: Gluconeogenesis

- ATP + Diphosphate → ADP + Inorganic triphosphate in the cytosol. Polyphosphate kinase, encoded by WP_002720966.1 or WP_011841148.1.
- ATP + Phosphate → ADP + Diphosphate in the cytosol. Polyphosphate kinase, encoded by WP_011841148.1.
Subsystem: Respiration

- O2 + Pyridoxine → Hydrogen peroxide + Pyridoxal in the cytosol. Pyridoxine oxidase (EC 1.4.3.5), encoded by WP_011840749.1.
Subsystem: Vitamin B6 metabolism

- O2 + D-Ribulose 1,5-bisphosphate → 2-Phosphoglycolate + 3-Phospho-D-glycerate + 2 H+ in the cytosol. Ribulose-bisphosphate carboxylase (EC 4.1.1.39), encoded by WP_002721826.1 and WP_002721829.1.
Subsystem: Carbon fixation

- H+ [extracellular space] + D-Sorbitol [extracellular space] → H+ [cytosol] + D-Sorbitol [cytosol]. D sorbitol transport in via proton symport, no gene assigned.
Subsystem: Secondary transporters

- Pyruvate + L-Serine ⇌ L-Alanine + Hydroxypyruvate in the cytosol. Serine-pyruvate aminotransferase (EC 2.6.1.51), encoded by WP_011841308.1.
Subsystem: Alanine, aspartate and glutamate metabolism

- H+ + Nicotinamide adenine dinucleotide phosphate - reduced + Succinyl-CoA ⇌ Coenzyme A + Nicotinamide adenine dinucleotide phosphate + Succinic semialdehyde in the cytosol. Succinyl-coA reductase (NADPH) (EC 1.2.1.76), encoded by WP_011841815.1.
Subsystem: Oxidoreduction of electron transfer metabolites

- ATP [cytosol] + H2O [cytosol] + Succinate [extracellular space] → ADP [cytosol] + H+ [cytosol] + Phosphate [cytosol] + Succinate [cytosol]. Succinate transport via ABC system, encoded by WP_011841463.1.
Subsystem: SUCC transport

- ATP [cytosol] + H2O [cytosol] + Sucrose [extracellular space] → ADP [cytosol] + H+ [cytosol] + Phosphate [cytosol] + Sucrose [cytosol]. Sucrose transport in via ABC transport, no gene assigned.
Subsystem: SUC transport

- Hydrogen peroxide + Reduced thioredoxin → 2 H2O + Oxidized thioredoxin in the cytosol. Hydrogen peroxide reductase (thioredoxin) (EC 1.11.1.16), encoded by (WP_002720132.1 and WP_002722246.1) or (WP_002720132.1 and WP_011840197.1).
Subsystem: Cofactor and Prosthetic Group Metabolism

- H2O + Thiamin → 4-Amino-5-hydroxymethyl-2-methylpyrimidine + 4-Methyl-5-(2-hydroxyethyl)-thiazole + H+ in the cytosol. Thiaminase (EC 3.5.99.2), no gene assigned.
Subsystem: Thiamine metabolism

- 2 H+ + H2O + Urea → CO2 + 2 Ammonium in the cytosol. Urease (EC 3.5.1.5), encoded by (WP_002720474.1 and WP_002720475.1 and WP_011841340.1) or (WP_002720469.1 and WP_002720474.1 and WP_002720475.1 and WP_011841337.1 and WP_011841338.1 and WP_011841340.1 and WP_011841342.1).
Subsystem: UREA CYCLE

- ATP [cytosol] + H2O [cytosol] + Urea [periplasm] → ADP [cytosol] + H+ [cytosol] + Phosphate [cytosol] + Urea [cytosol]. Urea transport via ABC system (periplasm), encoded by WP_002720083.1 and WP_002720466.1 and WP_011841333.1 and WP_011841334.1 and WP_011841335.1.
Subsystem: Transport, ABC system